One subsystem of Path2Models BMID000000142119, a genome-scale metabolic model of Leptolyngbya sp. PCC 7376: 21 reactions and 22 genes.
The model assigns no subsystems; reactions are grouped by the KEGG pathway of their KEGG reaction, so a group may be only a fragment of its pathway. Arrows are two-way because the pipeline did not curate directions.

1. D-fructose-1,6-bisphosphate D-glyceraldehyde-3-phosphate-lyase (glycerone-phosphate-forming), EC 4.1.2.13
   D-fructofuranose 1,6-bisphosphate(4-) <-> D-glyceraldehyde 3-phosphate + glycerone phosphate  (intracellular)
   Genes: Lepto7376_2336 or Lepto7376_4284
   KEGG R01068, R01070

2. D-glyceraldehyde-3-phosphate:NAD+ oxidoreductase (phosphorylating), EC 1.2.1.12, 1.2.1.13, 1.2.1.59
   H(+) + NADH(2-) + 3-phosphonato-D-glyceroyl phosphate(4-) <-> D-glyceraldehyde 3-phosphate + NAD(+) + phosphate  (intracellular)
   Genes: Lepto7376_1649 or Lepto7376_0133
   KEGG R01061

3. D-glyceraldehyde-3-phosphate aldose-ketose-isomerase, EC 5.3.1.1
   glycerone phosphate <-> D-glyceraldehyde 3-phosphate  (intracellular)
   Genes: Lepto7376_3370
   KEGG R01015

4. D-glyceraldehyde-3-phosphate:NADP+ oxidoreductase (phosphorylating), EC 1.2.1.13, 1.2.1.59
   H(+) + 3-phosphonato-D-glyceroyl phosphate(4-) + NADPH <-> NADP(+) + D-glyceraldehyde 3-phosphate + phosphate  (intracellular)
   Genes: Lepto7376_0133 or Lepto7376_1649
   KEGG R01063

5. Sedoheptulose-7-phosphate:D-glyceraldehyde-3-phosphate glycolaldehyde transferase, EC 2.2.1.1
   sedoheptulose 7-phosphate(2-) + D-glyceraldehyde 3-phosphate <-> D-xylulose 5-phosphate(2-) + D-ribose 5-phosphate  (intracellular)
   Genes: Lepto7376_4439
   KEGG R01641

6. D-ribose-5-phosphate aldose-ketose-isomerase, EC 5.3.1.20, 5.3.1.6
   D-ribulose 5-phosphate(2-) <-> D-ribose 5-phosphate  (intracellular)
   Genes: Lepto7376_4408
   KEGG R01056

7. D-Ribulose-5-phosphate 3-epimerase, EC 5.1.3.1
   D-xylulose 5-phosphate(2-) <-> D-ribulose 5-phosphate(2-)  (intracellular)
   Genes: Lepto7376_2777
   KEGG R01529

8. ATP:D-ribulose-5-phosphate 1-phosphotransferase, EC 2.7.1.19
   H(+) + D-ribulose 1,5-bisphosphate(4-) + ADP <-> D-ribulose 5-phosphate(2-) + ATP  (intracellular)
   Genes: Lepto7376_2606 or Lepto7376_3517
   KEGG R01523

9. D-Fructose 6-phosphate:D-glyceraldehyde-3-phosphate glycolaldehyde transferase, EC 2.2.1.1
   D-xylulose 5-phosphate(2-) + D-erythrose 4-phosphate(2-) <-> D-glyceraldehyde 3-phosphate + beta-D-fructofuranose 6-phosphate(2-)  (intracellular)
   Genes: Lepto7376_4439
   KEGG R01067, R01830

10. D-Fructose-1,6-bisphosphate 1-phosphohydrolase, EC 3.1.3.11
   H2O + D-fructofuranose 1,6-bisphosphate(4-) <-> beta-D-fructofuranose 6-phosphate(2-) + phosphate  (intracellular)
   Genes: Lepto7376_0765 or Lepto7376_4277 or Lepto7376_2410
   KEGG R00762, R04780

11. (S)-malate:NADP+ oxidoreductase, EC 1.1.1.299, 1.1.1.82
   H(+) + oxaloacetate + NADPH <-> NADP(+) + (S)-malate  (intracellular)
   Genes: Lepto7376_2148
   KEGG R00343

12. (S)-malate:NAD+ oxidoreductase, EC 1.1.1.299, 1.1.1.37, 1.1.1.38
   H(+) + NADH(2-) + oxaloacetate <-> NAD(+) + (S)-malate  (intracellular)
   Genes: Lepto7376_2148
   KEGG R00342

13. (S)-malate:NAD+ oxidoreductase (decarboxylating), EC 1.1.1.38, 1.1.1.39, 1.1.1.40, 4.1.1.3
   NAD(+) + (S)-malate <-> NADH(2-) + CO(2) + pyruvate  (intracellular)
   Genes: Lepto7376_0483
   KEGG R00214

14. phosphate:oxaloacetate carboxy-lyase (adding phosphate;phosphoenolpyruvate-forming), EC 4.1.1.31
   H(+) + oxaloacetate + phosphate <-> CO(2) + H2O + phosphoenolpyruvate  (intracellular)
   Genes: Lepto7376_3252
   KEGG R00345

15. 3-phospho-D-glycerate carboxy-lyase (dimerizing; D-ribulose-1,5-bisphosphate-forming), EC 4.1.1.39
   2 H(+) + 2 3-phospho-D-glycerate <-> D-ribulose 1,5-bisphosphate(4-) + CO(2) + H2O  (intracellular)
   Genes: Lepto7376_0178 or Lepto7376_0180
   KEGG R00024

16. ATP:oxaloacetate carboxy-lyase (transphosphorylating;phosphoenolpyruvate-forming), EC 4.1.1.49
   CO(2) + ADP + phosphoenolpyruvate <-> ATP + oxaloacetate  (intracellular)
   Genes: Lepto7376_3252
   KEGG R00341

17. L-Aspartate:2-oxoglutarate aminotransferase, EC 2.6.1.1
   oxaloacetate + L-glutamate <-> 2-oxoglutarate + L-aspartate(1-)  (intracellular)
   Genes: Lepto7376_4294
   KEGG R00355

18. L-Alanine:2-oxoglutarate aminotransferase, EC 2.6.1.2
   pyruvate + L-glutamate <-> 2-oxoglutarate + L-alanine zwitterion  (intracellular)
   Genes: Lepto7376_1947 or Lepto7376_3115
   KEGG R00258

19. Sedoheptulose 1,7-bisphosphate D-glyceraldehyde-3-phosphate-lyase, EC 4.1.2.-, 4.1.2.13
   D-erythrose 4-phosphate(2-) + glycerone phosphate <-> sedoheptulose 1,7-bisphosphate(4-)  (intracellular)
   Genes: Lepto7376_2336 or Lepto7376_4284
   KEGG R01829

20. Sedoheptulose 1,7-bisphosphate 1-phosphohydrolase, EC 3.1.3.11, 3.1.3.37
   sedoheptulose 7-phosphate(2-) + phosphate <-> sedoheptulose 1,7-bisphosphate(4-) + H2O  (intracellular)
   Genes: Lepto7376_0765
   KEGG R01845

21. ATP:3-phospho-D-glycerate 1-phosphotransferase, EC 2.7.2.3
   3-phosphonato-D-glyceroyl phosphate(4-) + ADP <-> 3-phospho-D-glycerate + ATP  (intracellular)
   Genes: Lepto7376_2170
   KEGG R01512

Genes: Lepto7376_2336, Lepto7376_4284, Lepto7376_1649, Lepto7376_0133, Lepto7376_3370, Lepto7376_0765, Lepto7376_4277, Lepto7376_2410, Lepto7376_2170, Lepto7376_2148, Lepto7376_4439, Lepto7376_4408, Lepto7376_2777, Lepto7376_4294, Lepto7376_3252, Lepto7376_0483, Lepto7376_2606, Lepto7376_3517, Lepto7376_0178, Lepto7376_0180, Lepto7376_1947, Lepto7376_3115

Subsystem: Carbon fixation in photosynthetic organisms